2-Oxocarboxylic acid metabolism - Chlamydia trachomatis E/C599
KEGG pathway ctec01210
Organism: Chlamydia trachomatis E/C599 (Prokaryotes > Bacteria > Chlamydiota > Chlamydia)
Genes are placed on KEGG's reference pathway by orthology. The organism may not use every step.
Class: Pathway map

[Reactions]
* L-Aspartate => 4-Phospho-L-aspartate. ATP + L-Aspartate <=> ADP + 4-Phospho-L-aspartate (R00480, EC 2.7.2.4). Catalysed by aspartate kinase: lysC (EC599_3731).
* 4-Phospho-L-aspartate => L-Aspartate 4-semialdehyde. L-Aspartate 4-semialdehyde + Orthophosphate + NADP+ <=> 4-Phospho-L-aspartate + NADPH + H+ (R02291, EC 1.2.1.11). Catalysed by aspartate-semialdehyde dehydrogenase: asd (EC599_3741).
* Links 2-Oxoglutarate + L-Phenylalanine and L-Glutamate + Phenylpyruvate. L-Phenylalanine + 2-Oxoglutarate <=> Phenylpyruvate + L-Glutamate (R00694, EC 2.6.1.1). Catalysed by aspartate aminotransferase: aspC (EC599_6611).
* Links 2-Oxoglutarate + L-Tyrosine and L-Glutamate + 3-(4-Hydroxyphenyl)pyruvate. L-Tyrosine + 2-Oxoglutarate <=> 3-(4-Hydroxyphenyl)pyruvate + L-Glutamate (R00734, EC 2.6.1.1). Catalysed by aspartate aminotransferase: aspC.
* 2-Oxoglutarate => Succinyl-CoA. 2-Oxoglutarate + CoA + NAD+ <=> Succinyl-CoA + CO2 + NADH + H+ (R08549, EC 1.2.1.105). Catalysed by 2-oxoglutarate dehydrogenase E1 component: sucA (EC599_0561); dihydrolipoyl dehydrogenase: lpdA (EC599_5781); 2-oxoglutarate dehydrogenase E2 component (dihydrolipoamide succinyltransferase): sucB (EC599_0571), sucB_1 (EC599_4121).
* 2-Oxoadipate => Glutaryl-CoA. 2-Oxoadipate + CoA + NAD+ <=> Glutaryl-CoA + CO2 + NADH + H+ (R01933, EC 1.2.1.-). Catalysed by dihydrolipoyl dehydrogenase: lpdA; 2-oxoglutarate dehydrogenase E2 component (dihydrolipoamide succinyltransferase): sucB, sucB_1.
* Pyruvate => Acetyl-CoA. Pyruvate + CoA + NAD+ <=> Acetyl-CoA + CO2 + NADH + H+ (R00209, EC 1.2.1.104). Catalysed by pyruvate dehydrogenase E1 component subunit alpha: pdhA (EC599_2501); pyruvate dehydrogenase E1 component subunit beta: pdhB (EC599_2511); dihydrolipoyl dehydrogenase: lpdA; pyruvate dehydrogenase E2 component (dihydrolipoyllysine-residue acetyltransferase): pdhC (EC599_2521).
* 3-Methyl-2-oxobutanoic acid => 2-Methylpropanoyl-CoA. 3-Methyl-2-oxobutanoic acid + CoA + NAD+ <=> 2-Methylpropanoyl-CoA + CO2 + NADH + H+ (R01210, EC 1.2.1.25). Catalysed by dihydrolipoyl dehydrogenase: lpdA; 2-oxoisovalerate dehydrogenase E1 component: EC599_3501.
* (S)-3-Methyl-2-oxopentanoic acid => (S)-2-Methylbutanoyl-CoA. (S)-3-Methyl-2-oxopentanoic acid + CoA + NAD+ <=> (S)-2-Methylbutanoyl-CoA + CO2 + NADH + H+ (R03171, EC 1.2.1.25). Catalysed by dihydrolipoyl dehydrogenase: lpdA; 2-oxoisovalerate dehydrogenase E1 component: EC599_3501.
* Oxaloacetate <=> L-Aspartate. L-Aspartate + 2-Oxoglutarate <=> Oxaloacetate + L-Glutamate (R00355, EC 2.6.1.1). Catalysed by aspartate aminotransferase: aspC.
* 4-Methyl-2-oxopentanoate => 3-Methylbutanoyl-CoA. 4-Methyl-2-oxopentanoate + CoA + NAD+ <=> 3-Methylbutanoyl-CoA + CO2 + NADH + H+ (R01651, EC 1.2.1.25). Catalysed by dihydrolipoyl dehydrogenase: lpdA; 2-oxoisovalerate dehydrogenase E1 component: EC599_3501.

[Modules complete in this genome]
* Pyruvate oxidation, pyruvate => acetyl-CoA (M00307)
